Pathway: Carotenoid biosynthesis - Bacillus subtilis subsp. subtilis AG1839
KEGG pathway bsut00906
Organism: Bacillus subtilis subsp. subtilis AG1839 (Prokaryotes > Bacteria > Bacilli > Bacillus)
Derived from the reference map by orthology, which does not show that the pathway is active here.
Class: Metabolism > Metabolism of terpenoids and polyketides

Reactions
* Geranylgeranyl diphosphate => Prephytoene diphosphate. 2 Geranylgeranyl diphosphate <=> Diphosphate + Prephytoene diphosphate (R02065, EC 2.5.1.32). Catalysed by 15-cis-phytoene synthase: yisP (BSUB_01178).
* Prephytoene diphosphate => 15-cis-Phytoene. Prephytoene diphosphate <=> Diphosphate + 15-cis-Phytoene (R04218, EC 2.5.1.32). Catalysed by 15-cis-phytoene synthase: yisP.
* Prephytoene diphosphate => 15-cis-Phytoene. Prephytoene diphosphate <=> all-trans-Phytoene + Diphosphate (R07270, EC 2.5.1.32). Catalysed by 15-cis-phytoene synthase: yisP.
